Cardiolipin Biosynthesis CL(10:0/11:0/21:0/i-21:0) (SMP0176124)

Organism: Homo sapiens
Category: Metabolite Pathway / Metabolic

Summary
Cardiolipin (CL) is an important component of the inner mitochondrial membrane where it constitutes about 20% of the total lipid composition. It is essential for the optimal function of numerous enzymes that are involved in mitochondrial energy metabolism (Wikipedia). Cardiolipin biosynthesis occurs mainly in the mitochondria, but there also exists an alternative synthesis route for CDP-diacylglycerol that takes place in the endoplasmic reticulum. This second route may supplement this pathway. All membrane-localized enzymes are coloured dark green in the image. First, dihydroxyacetone phosphate (or glycerone phosphate) from glycolysis is used by the cytosolic enzyme glycerol-3-phosphate dehydrogenase [NAD(+)] to synthesize sn-glycerol 3-phosphate. Second, the mitochondrial outer membrane enzyme glycerol-3-phosphate acyltransferase esterifies an acyl-group to the sn-1 position of sn-glycerol 3-phosphate to form 1-acyl-sn-glycerol 3-phosphate (lysophosphatidic acid or LPA). Third, the enzyme 1-acyl-sn-glycerol-3-phosphate acyltransferase converts LPA into phosphatidic acid (PA or 1,2-diacyl-sn-glycerol 3-phosphate) by esterifying an acyl-group to the sn-2 position of the glycerol backbone. PA is then transferred to the inner mitochondrial membrane to continue cardiolipin synthesis. Fourth, magnesium-dependent phosphatidate cytidylyltransferase catalyzes the conversion of PA into CDP-diacylglycerol. Fifth, CDP-diacylglycerol--glycerol-3-phosphate 3-phosphatidyltransferase synthesizes phosphatidylglycerophosphate (PGP). Sixth, phosphatidylglycerophosphatase and protein-tyrosine phosphatase dephosphorylates PGP to form phosphatidylglycerol (PG). Last, cardiolipin synthase catalyzes the synthesis of cardiolipin by transferring a phosphatidyl group from a second CDP-diacylglycerol to PG. It requires a divalent metal cation cofactor.

References
PMID 16678169, PMID 21173190, PMID 22409430, PMID 16460752, PMID 24549054, PMID 7772607, PMID 14702039, PMID 17974005